Inositol phosphate metabolism in Dorea longicatena DSM 13814
Subsystem of . (ModelSEED/MicrobiomeNotebooks), a genome-scale metabolic model of Dorea longicatena DSM 13814. It holds 5 reactions and 4 genes.
The model file names no subsystems; reactions are grouped by the subsystem or pathway that their identifiers have in BiGG, VMH, KEGG or MetaCyc, so a group may be only a fragment of its pathway.

- ATP + 5-Dehydro-2-deoxy-D-gluconate → ADP + H+ + DKHP in the cytosol. ATP:5-dehydro-2-deoxy-D-gluconate 6-phosphotransferase (EC 2.7.1.92), encoded by KJIPPC_10565.
- DKHP ⇌ Glycerone-phosphate + 3-Oxopropanoate in the cytosol. 2-Deoxy-5-keto-D-gluconic acid 6-phosphate Dihydroxyacetone phosphate-lyase (EC 4.1.2.29), encoded by KJIPPC_10535.
- 5-Deoxy glucuronic acid ⇌ DKH in the cytosol. 5-Deoxy-glucuranate isomerase (EC 5.3.1.-), encoded by KJIPPC_10555 or KJIPPC_10555.
- 2-Inosose → H2O + DKDI in the cytosol. 2,4,6/3,5-Pentahydroxycyclohexanone hydro-lyase (EC 4.2.1.44), encoded by KJIPPC_10645.
- Inositol 1-phosphate + H2O → Phosphate + L-Inositol in the cytosol. 1D-myo-Inositol 1-phosphate phosphohydrolase (EC 3.1.3.25), no gene assigned.